One subsystem of SRR9222456.asm1 (Gibbons-Lab/2021_microbiome_course_data), a genome-scale metabolic model of an organism or community that the file does not name: 10 reactions and 8 genes.
The model file names no subsystems; reactions are grouped by the subsystem or pathway that their identifiers have in BiGG, VMH, KEGG or MetaCyc, so a group may be only a fragment of its pathway.

reaction | equation | compartment | EC | gene rule | PMID
Murein D,D-carboxypeptidase (murein5p3p) (periplasm) | H2O + Two linked disacharide pentapeptide and tripeptide murein units (uncrosslinked, middle of chain) => D-Alanine + Two linked disacharide tetrapeptide and tripeptide murein units (uncrosslinked, middle of chain) | periplasm | 3.4.16.4 | k79_143_101 or k79_71_12 | -
Murein polymerizing transglycosylase | 2 Undecaprenyl-diphospho-N-acetylmuramoyl-(N-acetylglucosamine)-L-ala-D-glu-meso-2,6-diaminopimeloyl-D-ala-D-ala [cytosol] => 2 H+ [cytosol] + Two linked disacharide pentapeptide murein units (uncrosslinked, middle of chain) [periplasm] + 2 Undecaprenyl diphosphate [cytosol] | several | - | k79_15_27 or k79_19_10 or k79_19_6 or k79_73_34 or (k79_15_27 and k79_19_6) or (k79_19_6 and k79_73_34) | -
Murein crosslinking transpeptidase 1A:(A2pm->D-ala) (periplasm) | Two linked disacharide pentapeptide murein units (uncrosslinked, middle of chain) => D-Alanine + Two disacharide linked murein units, pentapeptide crosslinked tetrapeptide (A2pm->D-ala) (middle of chain) | periplasm | - | k79_15_27 or k79_19_10 or k79_19_11 or k79_73_34 or k79_77_73 | -
Murein D,D-carboxypeptidase (murein5px4p) (periplasm) | H2O + Two disacharide linked murein units, pentapeptide crosslinked tetrapeptide (A2pm->D-ala) (middle of chain) => D-Alanine + Two disacharide linked murein units, tetrapeptide corsslinked tetrapeptide (A2pm->D-ala) (middle of chain) | periplasm | 3.4.16.4 | k79_143_101 or k79_71_12 | -
Murein crosslinking transpeptidase 1B:(A2pm->A2pm) (periplasm) | Two linked disacharide pentapeptide murein units (uncrosslinked, middle of chain) => D-Alanyl-D-alanine + Two disacharide linked murein units, pentapeptide corsslinked tripeptide (A2pm->A2pm) (middle of chain) | periplasm | - | k79_15_27 or k79_19_10 or k79_73_34 or k79_77_73 | -
Murein D,D-carboxypeptidase (murein5p5p) (periplasm) | H2O + Two linked disacharide pentapeptide murein units (uncrosslinked, middle of chain) => D-Alanine + Two linked disacharide pentapeptide and tetrapeptide murein units (uncrosslinked, middle of chain) | periplasm | 3.4.16.4 | k79_143_101 or k79_71_12 | -
Murein D,D-carboxypeptidase (murein5p4p) (periplasm) | H2O + Two linked disacharide pentapeptide and tetrapeptide murein units (uncrosslinked, middle of chain) => D-Alanine + Two linked disacharide tetrapeptide murein units (uncrosslinked, middle of chain) | periplasm | 3.4.16.4 | k79_143_101 or k79_71_12 | -
Murein polymerizing transglycosylase 2 (three linked units) | Two linked disacharide pentapeptide murein units (uncrosslinked, middle of chain) [periplasm] + Undecaprenyl-diphospho-N-acetylmuramoyl-(N-acetylglucosamine)-L-ala-D-glu-meso-2,6-diaminopimeloyl-D-ala-D-ala [cytosol] => H+ [cytosol] + Three linked disacharide pentapeptide murein units (uncrosslinked, middle of chain) [periplasm] + Undecaprenyl diphosphate [cytosol] | several | - | k79_15_27 or k79_19_6 or k79_73_34 or (k79_15_27 and k79_19_6) or (k79_19_6 and k79_73_34) | -
Murein crosslinking transpeptidase 1A:(A2pm->D-ala) (periplasm) | Three linked disacharide pentapeptide murein units (uncrosslinked, middle of chain) => 2 D-Alanine + Three disacharide linked murein units (pentapeptide crosslinked tetrapeptide (A2pm->D-ala) tetrapeptide corsslinked tetrapeptide (A2pm->D-ala)) (middle of chain) | periplasm | - | k79_15_27 or k79_19_10 or k79_19_11 or k79_73_34 or k79_77_73 | -
Murein D,D-carboxypeptidase (murein5px4px4p) (periplasm) | H2O + Three disacharide linked murein units (pentapeptide crosslinked tetrapeptide (A2pm->D-ala) tetrapeptide corsslinked tetrapeptide (A2pm->D-ala)) (middle of chain) => D-Alanine + Three disacharide linked murein units (tetrapeptide crosslinked tetrapeptide (A2pm->D-ala) & tetrapeptide corsslinked tetrapeptide (A2pm->D-ala)) (middle of chain) | periplasm | 3.4.16.4 | k79_143_101 or k79_71_12 | -

Subsystem: Murein Biosynthesis